Published model iBsu1103: aminopropanol phosphate biosynthesis II
Organism: an organism that the file does not name
1 reaction.
The model file names no subsystems; reactions are grouped by the subsystem or pathway that their identifiers have in BiGG, VMH, KEGG or MetaCyc, so a group may be only a fragment of its pathway.

1. L-2-amino-3-oxobutanoate decarboxylation (spontaneous)
   H+ + L-2-Amino-acetoacetate -> CO2 + Aminoacetone  (cytosol)
   Genes: none (spontaneous)